Energy Production and Conversion in an organism or community that the file does not name
Subsystem of SRR9206004.asm1 (Gibbons-Lab/2021_microbiome_course_data), a genome-scale metabolic model of an organism or community that the file does not name. It holds 7 reactions and 6 genes.
The model file names no subsystems; reactions are grouped by the subsystem or pathway that their identifiers have in BiGG, VMH, KEGG or MetaCyc, so a group may be only a fragment of its pathway.

1. Acetolactate synthase (ACLS_a), EC 2.2.1.6
   H+ + Pyruvate + Thiamine diphosphate => CO2 + Hydroxy ethyl Thiamin diphosphate  (cytosol)
   Genes: k141_39_6

2. FADH2 dehydrogenase (menaquinone 7 as acceptor) (FADH2D)
   FADH2 + Menaquinone 7 => FAD + Menaquinol 7  (cytosol)
   Genes: k141_39_27

3. Isocitrate:NADP+ oxidoreductase (decarboxylating) (ICITRED)
   Isocitrate + NADP+ <=> H+ + NADPH + Oxalosuccinate  (cytosol)
   Genes: k141_21_284

4. Oxalosuccinate carboxy-lyase (2-oxoglutarate-forming) (OSUCCL)
   H+ + Oxalosuccinate => 2-Oxoglutarate + CO2  (cytosol)
   Genes: k141_21_284

5. Phosphofructokinase (s7p) (PFK_4)
   ATP + Sedoheptulose 7-phosphate => ADP + Sedoheptulose 1,7-bisphosphate + H+  (cytosol)
   Genes: k141_21_279

6. Pyruvate:menaquinone oxidoreductase (POX3)
   H2O + Menaquinone 7 + Pyruvate => Acetate + CO2 + Menaquinol 7  (cytosol)
   Genes: k141_36_57

7. Succinate dehydrogenase dehydrogenase (menaquinone 8 as acceptor) (SUCD2)
   FAD + 2 H+ + Menaquinone 7 + Succinate => FADH2 + Fumarate + Menaquinol 7  (cytosol)
   Genes: k141_7_16

Genes: k141_39_6, k141_39_27, k141_21_284, k141_21_279, k141_36_57, k141_7_16